AGORA2 Salmonella enterica subsp enterica serovar Montevideo str 80959 06: Terpenoid backbone biosynthesis
Organism: Salmonella enterica subsp enterica serovar Montevideo str 80959 06
15 reactions and 9 genes.

1. 1-deoxy-D-xylulose 5-phosphate synthase (DXPS), EC 4.1.3.37
   Glyceraldehyde 3-phosphate + H+ + Pyruvate -> CO2 + 1-deoxy-D-xylulose 5-phosphate  (cytosol)
   Genes: 763922.3.3654.peg

2. 1-deoxy-D-xylulose reductoisomerase, reversible (DXPRIr), EC 1.1.1.267
   1-deoxy-D-xylulose 5-phosphate + H+ + NADPH <-> 2-C-methyl-D-erythritol 4-phosphate + NADP+  (cytosol)
   Genes: SEEM906_RS34300

3. 2-C-methyl-D-erythritol 4-phosphate cytidylyltransferase (MEPCT), EC 2.7.7.60
   2-C-methyl-D-erythritol 4-phosphate + CTP + H+ -> 4-(cytidine 5-diphospho)-2-C-methyl-D-erythritol + Diphosphate  (cytosol)
   Genes: SEEM906_RS24785

4. 4-(cytidine 5-diphospho)-2-C-methyl-D-erythritol kinase (CDPMEK), EC 2.7.1.148
   4-(cytidine 5-diphospho)-2-C-methyl-D-erythritol + ATP -> 2-phospho-4-(cytidine 5-diphospho)-2-C-methyl-D-erythritol + ADP + H+  (cytosol)
   Genes: SEEM906_RS35575

5. 2-C-methyl-D-erythritol 2,4-cyclodiphosphate synthase (MECDPS), EC 4.6.1.12
   2-phospho-4-(cytidine 5-diphospho)-2-C-methyl-D-erythritol -> 2-C-methyl-D-erythritol 2,4-cyclodiphosphate + CMP  (cytosol)
   Genes: SEEM906_RS24790

6. 2C-methyl-D-erythritol 2,4 cyclodiphosphate dehydratase (MECDPDH2), EC 1.17.7.1
   2-C-methyl-D-erythritol 2,4-cyclodiphosphate + NADH -> 1-hydroxy-2-methyl-2-(E)-butenyl 4-diphosphate + H2O + NAD+  (cytosol)
   Genes: SEEM906_RS27745

7. 1-hydroxy-2-methyl-2-(E)-butenyl 4-diphosphate reductase (dmpp) (DMPPS), EC 1.17.1.2
   1-hydroxy-2-methyl-2-(E)-butenyl 4-diphosphate + H+ + NADH -> Dimethylallyl diphosphate + H2O + NAD+  (cytosol)
   Genes: SEEM906_RS32855

8. 4-hydroxy-3-methylbut-2-enyl diphosphate reductase (NADP), reversible (DMPPS2r), EC 1.17.1.2
   1-hydroxy-2-methyl-2-(E)-butenyl 4-diphosphate + H+ + NADPH <-> Dimethylallyl diphosphate + H2O + NADP+  (cytosol)
   Genes: SEEM906_RS32855

9. 1-hydroxy-2-methyl-2-(E)-butenyl 4-diphosphate reductase (ipdp) (IPDPS), EC 1.17.1.2
   1-hydroxy-2-methyl-2-(E)-butenyl 4-diphosphate + H+ + NADH -> H2O + Isopentenyl diphosphate + NAD+  (cytosol)
   Genes: SEEM906_RS32855

10. geranylgeranyltranstransferase (GGTT), EC 2.5.1.81
   2-trans,6-trans,10-trans-geranylgeranyl diphosphate(3-) + Isopentenyl diphosphate -> all-trans-Pentaprenyl diphosphate + Diphosphate  (cytosol)
   Genes: SEEM906_RS26985

11. trans-pentaprenyltranstransferase (PPTT), EC 2.5.1.90
   Isopentenyl diphosphate + all-trans-Pentaprenyl diphosphate -> all-trans-Hexaprenyl diphosphate + Diphosphate  (cytosol)
   Genes: SEEM906_RS26985

12. trans-hexaprenyltranstransferase (HEXTT), EC 2.5.1.30
   all-trans-Hexaprenyl diphosphate + Isopentenyl diphosphate -> all-trans-Heptaprenyl diphosphate + Diphosphate  (cytosol)
   Genes: SEEM906_RS26985

13. all-trans-Heptaprenyltransferase (HETT), EC 2.5.1.90
   all-trans-Heptaprenyl diphosphate + Isopentenyl diphosphate -> all-trans-Octaprenyl diphosphate + Diphosphate  (cytosol)
   Genes: SEEM906_RS26985

14. isopentenyl-diphosphateNAD(P)+ oxidoreductase (IPDPS2), EC 1.17.1.2
   1-hydroxy-2-methyl-2-(E)-butenyl 4-diphosphate + H+ + NADPH -> H2O + Isopentenyl diphosphate + NADP+  (cytosol)
   Genes: SEEM906_RS32855

15. solanesyl-diphosphate:4-hydroxybenzoate nonaprenyltransferase (SDPNPT)
   4-hydroxybenzoate + all-trans-Nonaprenyl diphosphate; solanesyl diphosphate <-> Nonaprenyl-4-hydroxybenzoate + Diphosphate  (cytosol)
   Genes: SEEM906_RS28910

Genes: SEEM906_RS35575, SEEM906_RS32855, SEEM906_RS34300, 763922.3.3654.peg, SEEM906_RS26985, SEEM906_RS27745, SEEM906_RS24790, SEEM906_RS24785, SEEM906_RS28910